One subsystem of AGORA2 Facklamia hominis CCUG 36813, a genome-scale metabolic model of Facklamia hominis CCUG 36813, version 2.01: 43 reactions and 23 genes.

- N-Acetyl-beta-D-mannosaminyl-1,4-N-acetyl-D- glucosaminyldiphosphoundecaprenol + 45 CDPglycerol <-> 45 CMP + 45 H+ + Prenol-45n teichoic acid in the cytosol. CDP-glycerol polyglycerophosphate glycerophosphotransferase, no gene assigned. MetaNetX MNXR28650.
- 45 D-alanine + 45 ATP + Prenol-45n teichoic acid -> 45 AMP + 45 H2O + 45 Diphosphate + Prenol-45n teichoic acid-alanine substituted in the cytosol. D-alanine-polyphosphoribitol ligase, no gene assigned. MetaNetX MNXR28649.
- Peptidoglycan polymer (n-1 subunits) + Prenol-45n teichoic acid-alanine substituted <-> glycerol teichoic acid (n=45), linked, D-ala substituted + Undecaprenyl phosphate in the cytosol. Teichoic acid D-alanine substituted export, no gene assigned. MetaNetX MNXR28654.
- UDP-N-acetyl-alpha-D-glucosamine(2-) + Undecaprenyl phosphate -> UMP + Undecaprenyl diphospho N-acetyl-glucosamine in the cytosol. UDP-N-acetylglucosamine:undecaprenylphosphate N-acetylglucosamine -1-phosphate transferase (EC 2.7.8.33), encoded by HMPREF9706_RS04740. MetaNetX MNXR81467.
- H2O + 30 UDP-N-acetyl-D-galactosamine(2-) + 30 UDPglucose <-> minor teichoic acid (acetylgalactosamine glucose phosphate, n=30) + 30 UDP + 30 UMP in the cytosol. Minor teichoic acid synthesis (n=30), no gene assigned. MetaNetX MNXR84311.
- 45 UDP-N-acetyl-D-galactosamine(2-) + 45 UDP-D-glucuronate <-> 45 H+ + teichuronic acid (GlcA + GalNac, 45 repeating unit) + 45 UDP + 45 UMP in the cytosol. teichuronic acid n=45 unlinked GalNAc-GlcA repeated, encoded by HMPREF9706_RS04240 and HMPREF9706_RS04230. MetaNetX MNXR67395.
- UDP-N-acetylmuramoyl-L-alanyl-gamma-D-glutamyl-L-lysyl-D-alanyl-D-alanine + Undecaprenyl phosphate -> Undecaprenyl-diphospho-N-acetylmuramoyl-L-alanyl-gamma-D-glutamyl-L-lysyl-D-alanyl-D-alanine + UMP in the cytosol. phospho-N-acetylmuramoyl-pentapeptide-transferase (gamma-glutamate) (EC 2.7.8.13), encoded by mraY. MetaNetX MNXR55822.
- Undecaprenyl-diphospho-N-acetylmuramoyl-L-alanyl-gamma-D-glutamyl-L-lysyl-D-alanyl-D-alanine + UDP-N-acetyl-alpha-D-glucosamine(2-) -> H+ + Undecaprenyl-diphospho-N-acetylmuramoyl-(N-acetylglucosamine)-L-alanyl-gamma-D-glutamyl-L-lysyl-D-alanyl-D-alanine + UDP in the cytosol. UDP-N-acetylglucosamine-N-acetylmuramyl-(pentapeptide)pyrophosphoryl-undecaprenol N-acetylglucosamine transferase (EC 2.4.1.227), encoded by murG. MetaNetX MNXR55984.
- ATP + Ammonium + Undecaprenyl-diphospho-N-acetylmuramoyl-(N-acetylglucosamine)-L-alanyl-gamma-D-glutamyl-L-lysyl-D-alanyl-D-alanine -> ADP + H+ + phosphate + Undecaprenyl-diphospho-N-acetylmuramoyl-(N-acetylglucosamine)-L-alanyl-D-isoglutaminyl-L-lysyl-D-alanyl-D-alanine in the cytosol. glutamine synthetase (uaaGgla) (EC 6.3.1.2), encoded by glnA. MetaNetX MNXR83020.
- Undecaprenyl phosphate + UDP-N-acetylmuramoyl-L-alanyl-D-glutamyl-meso-2,6-diaminopimeloyl-D-alanyl-D-alanine -> Undecaprenyl-diphospho-N-acetylmuramoyl-L-alanyl-D-glutamyl-meso-2,6-diaminopimeloyl-D-alanyl-D-alanine + UMP in the cytosol. phospho-N-acetylmuramoyl-pentapeptide-transferase (meso-2,6-diaminopimelate) (EC 2.7.8.13), encoded by mraY. MetaNetX MNXR4101.
- UDP-N-acetyl-alpha-D-glucosamine(2-) + Undecaprenyl-diphospho-N-acetylmuramoyl-L-alanyl-D-glutamyl-meso-2,6-diaminopimeloyl-D-alanyl-D-alanine -> H+ + Undecaprenyl-diphospho-N-acetylmuramoyl-(N-acetylglucosamine)-L-ala-D-glu-meso-2,6-diaminopimeloyl-D-ala-D-ala + UDP in the cytosol. UDP-N-acetylglucosamine-N-acetylmuramyl-(pentapeptide)pyrophosphoryl-undecaprenol N-acetylglucosamine transferase (EC 2.4.1.227), encoded by murG. MetaNetX MNXR55985.
- ATP + Ammonium + Undecaprenyl-diphospho-N-acetylmuramoyl-(N-acetylglucosamine)-L-ala-D-glu-meso-2,6-diaminopimeloyl-D-ala-D-ala -> ADP + H+ + phosphate + Undecaprenyl-diphospho-N-acetylmuramoyl-(N-acetylglucosamine)-L-alanyl-D-glutaminyl-meso-2,6-diaminopimeloyl-D-alanyl-D-alanine in the cytosol. glutamine synthetase (uaagmda) (EC 6.3.1.2), encoded by glnA. MetaNetX MNXR83021.
- Peptidoglycan polymer (n-1 subunits) + H+ + Undecaprenyl-diphospho-N-acetylmuramoyl-(N-acetylglucosamine)-L-ala-D-glu-meso-2,6-diaminopimeloyl-D-ala-D-ala -> Peptidoglycan polymer (n subunits) + CO2 + Undecaprenyl diphosphate in the cytosol. Peptidoglycan subunit synthesis, encoded by HMPREF9706_RS02610 or HMPREF9706_RS03230 or HMPREF9706_RS01225. MetaNetX MNXR67415.
- H2O + Undecaprenyl diphosphate -> H+ + phosphate + Undecaprenyl phosphate in the cytosol. undecaprenyl-diphosphatase (EC 3.6.1.27), encoded by HMPREF9706_RS08375. MetaNetX MNXR55989.
- Peptidoglycan polymer (n-1 subunits) + Prenol-45n teichoic acid-glucose substituted <-> glycerol teichoic acid (n=45), linked, glucose substituted + Undecaprenyl phosphate in the cytosol. Teichoic acid glucose substituted export, no gene assigned. MetaNetX MNXR28653.
- Peptidoglycan polymer (n-1 subunits) + Prenol-45n teichoic acid <-> glycerol teichoic acid (n=45), linked, unsubstituted + Undecaprenyl phosphate in the cytosol. Teichoic acid unsubstituted export, no gene assigned. MetaNetX MNXR28652.
- Prenol-45n teichoic acid + 45 UDPglucose <-> 45 H+ + Prenol-45n teichoic acid-glucose substituted + 45 UDP in the cytosol. Polyglycerol-phosphate alpha-glucosyltransferase, no gene assigned. MetaNetX MNXR80491.
- Acetyl-CoA + D-Glucosamine 1-phosphate -> N-Acetyl-D-glucosamine 1-phosphate + CoA + H+ in the cytosol. glucosamine-1-phosphate N-acetyltransferase (EC 2.3.1.157), encoded by glmU and glmU. MetaNetX MNXR2417.
- ATP + Ammonium + Undecaprenyl-diphospho-N-acetylmuramoyl-(N-acetylglucosamine)-L-alanyl-D-glutamyl-L-lysyl-D-alanyl-D-alanine -> ADP + H+ + phosphate + Undecaprenyl-diphospho-N-acetylmuramoyl-(N-acetylglucosamine)-L-alanyl-D-glutaminyl-L-lysyl-D-alanyl-D-alanine in the cytosol. glutamine synthetase (uaaAgld) (EC 6.3.1.2), encoded by glnA. MetaNetX MNXR83019.
- Glycerol 3-phosphate + fa6coa,Iso-C16:0 CoA Isohexadecanoyl-CoA <-> 1-hexadecanoyl-sn-glycerol 3-phosphate + CoA in the cytosol. Hexadecanoyl(palmitoyl)-glycerol-3-phosphate O-acyltransferase, encoded by plsX and plsY. MetaNetX MNXR80496.
- H2O + two disacharide linked murein units, pentapeptide crosslinked tetrapeptide (A2pm->D-ala) (middle of chain) <-> D-alanine + two disacharide linked murein units, tetrapeptide corsslinked tetrapeptide (A2pm->D-ala) (middle of chain) in the cytosol. murein D,D-carboxypeptidase (murein5px4p) (periplasm), encoded by HMPREF9706_RS04070 or HMPREF9706_RS05795 or HMPREF9706_RS04220.
- H2O + two linked disacharide pentapeptide and tetrapeptide murein units (uncrosslinked, middle of chain) <-> D-alanine + two linked disacharide tetrapeptide murein units (uncrosslinked, middle of chain) in the cytosol. murein D,D-carboxypeptidase (murein5p4p) (periplasm), encoded by HMPREF9706_RS04070 or HMPREF9706_RS04220 or HMPREF9706_RS05795.
- H2O + two disacharide linked murein units, tetrapeptide corsslinked tetrapeptide (A2pm->D-ala) (middle of chain) <-> two linked disacharide tetrapeptide murein units (uncrosslinked, middle of chain) in the cytosol. murein D,D-endopeptidase (murein4px4p) (periplasm), encoded by HMPREF9706_RS04070 or HMPREF9706_RS05795 or HMPREF9706_RS04220.
- H2O + three disacharide linked murein units (tetrapeptide crosslinked tetrapeptide (A2pm->D-ala) & tetrapeptide corsslinked tetrapepti... <Preview truncated at 128 characters> <-> three disacharide linked murein units (tetrapeptide crosslinked tetrapeptide (A2pm->D-ala), one uncrosslinked tetrapaptide) (mid... <Preview truncated at 128 characters> in the cytosol. murein D,D-endopeptidase (murein4px4px4p) (periplasm), encoded by HMPREF9706_RS04220 or HMPREF9706_RS05795 or HMPREF9706_RS04070.
- D-Glucosamine 1-phosphate <-> D-Glucosamine 6-phosphate in the cytosol. phosphoglucosamine mutase (EC 5.4.2.10), encoded by glmM. MetaNetX MNXR4183.
- Glycerol 3-phosphate + Stearoyl-CoA (n-C18:0CoA) -> 1-octadecanoyl-sn-glycerol 3-phosphate + CoA in the cytosol. Stearoyl-glycerol-3-phosphate O-acyltransferase, encoded by plsX and plsY. MetaNetX MNXR92341.
- Glycerol 3-phosphate + Tetradecanoyl-CoA (n-C14:0CoA) <-> 1-tetradecanoyl-sn-glycerol 3-phosphate + CoA in the cytosol. Tetradecanoyl-CoA(myristoyl)-glycerol-3-phosphate O-acyltransferase, encoded by plsX and plsY. MetaNetX MNXR28660.
- Myristoyllipoteichoic acid (n=24), linked, unsubstituted + 24 UDP-N-acetyl-alpha-D-glucosamine(2-) <-> 24 H+ + Myristoyllipoteichoic acid (n=24), linked, N-acetyl-D-glucosamine + 24 UDP in the cytosol. myristoyl-lipoteichoic acid synthesis (n=24), linked, N-acetylglucosamine substituted (EC 2.7.8.-), encoded by HMPREF9706_RS04740. MetaNetX MNXR67455.
- Palmitoyllipoteichoic acid (n=24), linked, unsubstituted + 24 UDP-N-acetyl-alpha-D-glucosamine(2-) <-> 24 H+ + Palmitoyllipoteichoic acid (n=24), linked, N-acetyl-D-glucosamine + 24 UDP in the cytosol. palmitoyl-lipoteichoic acid synthesis (n=24), linked, N-acetylglucosamine substituted (EC 2.7.8.-), encoded by HMPREF9706_RS04740. MetaNetX MNXR67454.
- Stearoyllipoteichoic acid (n=24), linked, unsubstituted + 24 UDP-N-acetyl-alpha-D-glucosamine(2-) <-> 24 H+ + Stearoyllipoteichoic acid (n=24), linked, N-acetyl-D-glucosamine + 24 UDP in the cytosol. stearoyl-lipoteichoic acid synthesis (n=24), linked, N-acetylglucosamine substituted (EC 2.7.8.-), encoded by HMPREF9706_RS04740. MetaNetX MNXR67456.
- Anteisopentadecanoyllipoteichoic acid (n=24), linked, unsubstituted + 24 UDP-N-acetyl-alpha-D-glucosamine(2-) <-> Anteisopentadecanoyllipoteichoic acid (n=24), linked, N-acetyl-D-glucosamine + 24 H+ + 24 UDP in the cytosol. anteisopentadecanoyl-lipoteichoic acid synthesis (n=24), linked, N-acetylglucosamine substituted (EC 2.7.8.-), encoded by HMPREF9706_RS04740. MetaNetX MNXR67461.
- Anteisoheptadecanoyllipoteichoic acid (n=24), linked, unsubstituted + 24 UDP-N-acetyl-alpha-D-glucosamine(2-) <-> Anteisoheptadecanoyllipoteichoic acid (n=24), linked, N-acetyl-D-glucosamine + 24 H+ + 24 UDP in the cytosol. anteisoheptadecanoyl-lipoteichoic acid synthesis (n=24), linked, N-acetylglucosamine substituted (EC 2.7.8.-), encoded by HMPREF9706_RS04740. MetaNetX MNXR67458.
- Isotetradecanoyllipoteichoic acid (n=24), linked, unsubstituted + 24 UDP-N-acetyl-alpha-D-glucosamine(2-) <-> 24 H+ + Isotetradecanoyllipoteichoic acid (n=24), linked, N-acetyl-D-glucosamine + 24 UDP in the cytosol. isotetradecanoyl-lipoteichoic acid synthesis (n=24), linked, N-acetylglucosamine substituted (EC 2.7.8.-), encoded by HMPREF9706_RS04740. MetaNetX MNXR67459.
- Isopentadecanoyllipoteichoic acid (n=24), linked, unsubstituted + 24 UDP-N-acetyl-alpha-D-glucosamine(2-) <-> 24 H+ + Isopentadecanoyllipoteichoic acid (n=24), linked, N-acetyl-D-glucosamine + 24 UDP in the cytosol. isopentadecanoyl-lipoteichoic acid synthesis (n=24), linked, N-acetylglucosamine substituted (EC 2.7.8.-), encoded by HMPREF9706_RS04740. MetaNetX MNXR67460.
- Isohexadecanoyllipoteichoic acid (n=24), linked, unsubstituted + 24 UDP-N-acetyl-alpha-D-glucosamine(2-) <-> 24 H+ + Isohexadecanoyllipoteichoic acid (n=24), linked, N-acetyl-D-glucosamine + 24 UDP in the cytosol. isohexadecanoyl-lipoteichoic acid synthesis (n=24), linked, N-acetylglucosamine substituted (EC 2.7.8.-), encoded by HMPREF9706_RS04740. MetaNetX MNXR67462.
- Isoheptadecanoyllipoteichoic acid (n=24), linked, unsubstituted + 24 UDP-N-acetyl-alpha-D-glucosamine(2-) <-> 24 H+ + Isoheptadecanoyllipoteichoic acid (n=24), linked, N-acetyl-D-glucosamine + 24 UDP in the cytosol. isoheptadecanoyl-lipoteichoic acid synthesis (n=24), linked, N-acetylglucosamine substituted (EC 2.7.8.-), encoded by HMPREF9706_RS04740. MetaNetX MNXR67457.
- D-Alanyl-D-alanine + ATP + UDP-N-acetylmuramoyl-L-alanyl-gamma-D-glutamyl-L-lysine <-> ADP + H+ + phosphate + UDP-N-acetylmuramoyl-L-alanyl-gamma-D-glutamyl-L-lysyl-D-alanyl-D-alanine in the cytosol. UDP-N-acetylmuramoyl-L-alanyl-D-glutamyl-L-lysine:alanyl-D-alanine, encoded by HMPREF9706_RS05400.
- H+ + NADPH + UDP-N-acetyl-3-O-(1-carboxyvinyl)-D-glucosamine -> NADP+ + UDP-N-acetylmuramate in the cytosol. UDP-N-acetylenolpyruvoylglucosamine reductase (EC 1.1.1.158), encoded by murB. MetaNetX MNXR55988.
- L-alanine + ATP + UDP-N-acetylmuramate -> ADP + H+ + phosphate + UDP-N-acetylmuramoyl-L-alanine in the cytosol. UDP-N-acetylmuramoyl-L-alanine synthetase (EC 6.3.2.8), encoded by murC. MetaNetX MNXR55986.
- ATP + D-Glutamate + UDP-N-acetylmuramoyl-L-alanine -> ADP + H+ + phosphate + UDP-N-acetylmuramoyl-L-alanyl-D-glutamate in the cytosol. UDP-N-acetylmuramoyl-L-alanyl-D-glutamate synthetase (EC 6.3.2.9), encoded by murD. MetaNetX MNXR5205.
- meso-2,6-Diaminoheptanedioate + ATP + UDP-N-acetylmuramoyl-L-alanyl-D-glutamate -> ADP + H+ + phosphate + UDP-N-acetylmuramoyl-L-alanyl-D-gamma-glutamyl-meso-2,6-diaminopimelate in the cytosol. UDP-N-acetylmuramoyl-L-alanyl-D-glutamyl-meso-2,6-diaminopimelate synthetase (EC 6.3.2.13), encoded by HMPREF9706_RS00490. MetaNetX MNXR5186.
- D-Alanyl-D-alanine + ATP + UDP-N-acetylmuramoyl-L-alanyl-D-gamma-glutamyl-meso-2,6-diaminopimelate -> ADP + H+ + phosphate + UDP-N-acetylmuramoyl-L-alanyl-D-glutamyl-meso-2,6-diaminopimeloyl-D-alanyl-D-alanine in the cytosol. UDP-N-acetylmuramoyl-L-alanyl-D-glutamyl-meso-2,6-diaminopimeloyl-D-alanyl-D-alanine synthetase (EC 6.3.2.15), encoded by HMPREF9706_RS05400. MetaNetX MNXR5251.
- Farnesyl diphosphate + 8 Isopentenyl diphosphate -> 8 Diphosphate + Undecaprenyl diphosphate in the cytosol. Undecaprenyl diphosphate synthase (EC 2.5.1.31), encoded by HMPREF9706_RS01965. MetaNetX MNXR55990.

Subsystem: Cell wall biosynthesis